AGORA2 Escherichia coli B str REL606: Glycolysis/gluconeogenesis
Organism: Escherichia coli B str REL606
38 reactions and 71 genes.

1. 6-phospho-beta-glucosidase (6PHBG), EC 3.2.1.86
   Water + Salicin 6-phosphate → 2-(Hydroxymethyl)phenol + D-Glucose 6-phosphate  (cytosol)
   Genes: WP_000110340.1 or ECB_RS19060 or WP_000078754.1 or WP_000643219.1 or WP_012775976.1 or ECB_RS14455

2. alpha-D-Glucose 6-phosphate ketol-isomerase (G6PI), EC 5.3.1.9
   D-Glucose 6-phosphate ⇌ beta-D-glucose 6-phosphate  (cytosol)
   Genes: ECB_RS20720 or WP_000789986.1

3. beta-D-Glucose 6-phosphate ketol-isomerase (G6PI3), EC 5.3.1.9
   beta-D-glucose 6-phosphate ⇌ D-Fructose 6-phosphate  (cytosol)
   Genes: WP_000789986.1 or ECB_RS20720

4. Phosphofructokinase (PFK), EC 2.7.1.11
   ATP + D-Fructose 6-phosphate → ADP + D-Fructose 1,6-bisphosphate + proton  (cytosol)
   Genes: 413997.3.1770_23.peg or 413997.3.3994_22.peg

5. Fructose-Bisphosphate Aldolase (FBA), EC 4.1.2.13
   D-Fructose 1,6-bisphosphate ⇌ Dihydroxyacetone phosphate + Glyceraldehyde 3-phosphate  (cytosol)
   Genes: 413997.3.2117_4.peg or 413997.3.2891_5.peg

6. Triose-Phosphate Isomerase (TPI), EC 5.3.1.1
   Dihydroxyacetone phosphate ⇌ Glyceraldehyde 3-phosphate  (cytosol)
   Genes: 413997.3.3998_45.peg

7. Glyceraldehyde-3-Phosphate Dehydrogenase (GAPD), EC 1.2.1.12, 1.2.1.59
   Glyceraldehyde 3-phosphate + Nicotinamide adenine dinucleotide + hydrogenphosphate ⇌ 3-Phospho-D-glyceroyl phosphate + proton + Nicotinamide adenine dinucleotide - reduced  (cytosol)
   Genes: 413997.3.1444_11.peg

8. Acylphosphatase (ACYP), EC 3.6.1.7
   3-Phospho-D-glyceroyl phosphate + Water → 3-Phospho-D-glycerate + proton + hydrogenphosphate  (cytosol)
   Genes: ECB_RS05135

9. Phosphoglycerate Kinase (PGK), EC 2.7.2.3
   3-Phospho-D-glycerate + ATP ⇌ 3-Phospho-D-glyceroyl phosphate + ADP  (cytosol)
   Genes: 413997.3.2892_30.peg

10. Diphosphoglyceromutase (DPGM), EC 5.4.2.4
   3-Phospho-D-glyceroyl phosphate ⇌ 2,3-bisphosphonato-D-glycerate(5-) + proton  (cytosol)
   Genes: ECB_RS10250 or ECB_RS10355

11. Phosphoglycerate Mutase (PGM), EC 5.4.2.1, 5.4.2.11, 5.4.2.12
   D-Glycerate 2-phosphate ⇌ 3-Phospho-D-glycerate  (cytosol)
   Genes: 413997.3.3645_34.peg or 413997.3.4516_33.peg or 413997.3.752_33.peg

12. Fructose-Bisphosphatase (FBP), EC 3.1.3.11
   D-Fructose 1,6-bisphosphate + Water → D-Fructose 6-phosphate + hydrogenphosphate  (cytosol)
   Genes: 413997.3.2896_10.peg or 413997.3.4004_10.peg or 413997.3.4326_8.peg

13. Glucose-6-Phosphate Isomerase (PGI), EC 5.3.1.9
   D-Glucose 6-phosphate ⇌ D-Fructose 6-phosphate  (cytosol)
   Genes: 413997.3.4100_27.peg

14. phosphoglucomutase (PGMT2), EC 5.4.2.2
   beta D-Glucose 1-phosphate ⇌ beta-D-glucose 6-phosphate  (cytosol)
   Genes: (ECB_RS06880 or WP_000775758.1) or (WP_000775758.1 or ECB_RS06880)

15. Phosphoglucomutase (PGMT), EC 5.4.2.2, 5.4.2.5, 5.4.2.8
   D-Glucose 1-phosphate ⇌ D-Glucose 6-phosphate  (cytosol)
   Genes: (ECB_RS03400 or WP_001320171.1) or (ECB_RS06880 or WP_000775758.1)

16. Salicin 6 phosphate glucohydrolase (6PHBG2), EC 3.2.1.86
   Water + Salicin 6-phosphate → 2-(Hydroxymethyl)phenol + beta-D-glucose 6-phosphate  (cytosol)
   Genes: ECB_RS13565 or (WP_000110340.1 or ECB_RS19060 or ECB_RS14455 or WP_012775976.1 or WP_000643219.1 or WP_000078754.1) or (WP_000078754.1 or WP_000643219.1 or WP_012775976.1 or ECB_RS14455 or ECB_RS19060 or WP_000110340.1)

17. Arbutin 6-phosphate glucohydrolase (AB6PGH), EC 3.2.1.86
   Arbutin 6-phosphate + Water → D-Glucose 6-phosphate + Hydroquinone  (cytosol)
   Genes: WP_000643219.1 or WP_000078754.1 or ECB_RS14455 or WP_012775976.1 or ECB_RS19060 or WP_000110340.1

18. Arbutin 6-phosphate glucohydrolase (AB6PGH2), EC 3.2.1.86
   Arbutin 6-phosphate + Water → beta-D-glucose 6-phosphate + Hydroquinone  (cytosol)
   Genes: ECB_RS13565 or (WP_000643219.1 or WP_000078754.1 or ECB_RS14455 or WP_012775976.1 or ECB_RS19060 or WP_000110340.1) or (WP_000110340.1 or ECB_RS19060 or WP_000643219.1 or WP_000078754.1 or WP_012775976.1 or ECB_RS14455)

19. alpha-D-Hexose 1-phosphate 1,6-phosphomutase (AHPPM)
   alpha-D-Hexose 1-phosphate ⇌ alpha-D-Hexose 6-phosphate  (cytosol)
   Genes: WP_000775758.1 or ECB_RS06880

20. alcohol dehydrogenase (ethanol) (ALCD2x), EC 1.1.1.1, 1.1.1.71
   Ethanol + Nicotinamide adenine dinucleotide ⇌ Acetaldehyde + proton + Nicotinamide adenine dinucleotide - reduced  (cytosol)
   Genes: (ECB_RS06450 or WP_000645220.1 or ECB_RS01485 or ECB_RS18240 or ECB_RS07615 or WP_001058802.1 or ECB_RS21995 or WP_001301151.1) or (ECB_RS18240 or ECB_RS01485 or WP_000645220.1 or WP_001301151.1 or ECB_RS21995 or ECB_RS07615 or WP_001058802.1 or ECB_RS06450)

21. Aldehyde Dehydrogenase (Acetaldehyde, NAD) (ALDD2x), EC 1.2.1.3, 1.2.1.5
   Acetaldehyde + Water + Nicotinamide adenine dinucleotide → Acetate + 2 proton + Nicotinamide adenine dinucleotide - reduced  (cytosol)
   Genes: WP_000153502.1 or WP_000138605.1 or WP_001075690.1 or WP_000115936.1 or WP_001300944.1

22. Acetyl Coenzyme A Synthetase (ACS), EC 6.2.1.1
   Acetate + ATP + Coenzyme A → Acetyl-CoA + AMP + Diphosphate  (cytosol)
   Genes: WP_000078239.1 or ECB_RS20965

23. pyruvate dehydrogenase (dihydrolipoamide) reversible (PDHbr), EC 2.3.1.12
   S-Acetyldihydrolipoamide + Coenzyme A ⇌ Acetyl-CoA + dihydrolipoamide  (cytosol)
   Genes: ECB_RS00600

24. pyruvate dehydrogenase (dihydrolipoamide dehydrogenase) (PDHc), EC 1.8.1.4
   dihydrolipoamide + Nicotinamide adenine dinucleotide → proton + lipoamide + Nicotinamide adenine dinucleotide - reduced  (cytosol)
   Genes: ECB_RS00605 or ECB_RS00605 or ECB_RS01375

25. aldehyde dehydrogenase D glyceraldehyde NAD (ALDD8x)
   D-Glyceraldehyde + Water + Nicotinamide adenine dinucleotide → D-glycerate + 2 proton + Nicotinamide adenine dinucleotide - reduced  (cytosol)
   Genes: WP_000138605.1 or WP_000153502.1 or WP_001300944.1 or WP_000115936.1 or WP_001075690.1

26. 6-phospho-beta-glucosidase (BGLA1), EC 3.2.1.86
   6-Phospho-beta-D-glucosyl-(1,4)-D-glucose + Water → D-Glucose 6-phosphate + D-glucose  (cytosol)
   Genes: (ECB_RS19060 or WP_000110340.1 or WP_000078754.1 or WP_000643219.1 or ECB_RS14455 or WP_012775976.1) or (ECB_RS14455 or WP_012775976.1 or WP_000078754.1 or WP_000643219.1 or WP_000110340.1 or ECB_RS19060)

27. aldose 1-epimerase (glucose), reversible (GALM1r), EC 5.1.3.3
   beta D-glucose ⇌ D-glucose  (cytosol)
   Genes: (ECB_RS03780 or WP_001295268.1) or ECB_RS03795

28. Hexokinase (D-Glucose:ATP) (HEX1), EC 2.7.1.1, 2.7.1.2
   ATP + D-glucose → ADP + D-Glucose 6-phosphate + proton  (cytosol)
   Genes: ECB_RS12090 or WP_000170346.1

29. Enolase (ENO), EC 4.2.1.11
   D-Glycerate 2-phosphate ⇌ Water + Phosphoenolpyruvate  (cytosol)
   Genes: 413997.3.2752_3.peg

30. Pyruvate Kinase (PYK), EC 2.7.1.40
   ADP + proton + Phosphoenolpyruvate → ATP + Pyruvate  (cytosol)
   Genes: 413997.3.1720_36.peg or 413997.3.1911_36.peg

31. L-Lactate Dehydrogenase (LDH_L), EC 1.1.1.27
   L-lactate + Nicotinamide adenine dinucleotide ⇌ proton + Nicotinamide adenine dinucleotide - reduced + Pyruvate  (cytosol)
   Genes: ECB_RS18340 or ECB_RS18340

32. phosphoenolpyruvate synthase (PPS), EC 2.7.9.2
   ATP + Water + Pyruvate → AMP + 2 proton + Phosphoenolpyruvate + hydrogenphosphate  (cytosol)
   Genes: ECB_RS08820 or WP_000069410.1

33. fructose-1-phosphate kinase (FRUK), EC 2.7.1.56
   ATP + D-Fructose 1-phosphate → ADP + D-Fructose 1,6-bisphosphate + proton  (cytosol)
   Genes: ((WP_000091263.1 or ECB_RS11055) and unknown gene) or (WP_000053415.1 or ECB_RS03785)

34. Glucose-1-phosphatase, irreversible (G1PPi)
   D-Glucose 1-phosphate + Water → D-glucose + hydrogenphosphate  (cytosol)
   Genes: WP_015833308.1 or ECB_RS05310

35. glucose-1-phosphate adenylyltransferase (GLGC), EC 2.7.7.27
   ATP + D-Glucose 1-phosphate + proton → ADP alpha-D-glucoside(2-) + Diphosphate  (cytosol)
   Genes: unknown gene and (ECB_RS17360 or WP_000253975.1)

36. ATPD-glucose 6-phosphotransferase (HEXb), EC 2.7.1.1
   ATP + beta D-glucose → ADP + beta-D-glucose 6-phosphate + proton  (cytosol)
   Genes: WP_000170346.1 or ECB_RS12090

37. 3-Phospho-D-erythronate hydro-lyase (PEHL)
   3-Phospho-D-erythronate ⇌ Water + Phosphoenol-4-deoxy-3-tetrulosonate  (cytosol)
   Genes: ECB_RS11525 or WP_001255628.1

38. Phosphofructokinase (PFK_2), EC 2.7.1.11
   ATP + D-Tagatose 6-phosphate → ADP + proton + D-Tagatose 1,6-biphosphate  (cytosol)
   Genes: ((ECB_RS11055 or WP_000091263.1) and unknown gene) or ECB_RS20155 or WP_001260328.1 or (ECB_RS03785 or WP_000053415.1)